AGORA2 Bacteroides fragilis HMW 615: Geraniol degradation
Organism: Bacteroides fragilis HMW 615
3 reactions and 8 genes.

1. geranyl-diphosphate diphosphate-lyase [(3R)-linalool-forming]
   Geranyl diphosphate + H2O <-> (3R)-Linalool + Diphosphate  (cytosol)
   Genes: HMPREF1204_RS02420 or WP_005790931.1

2. geranial:NAD+ oxidoreductase
   H2O + NAD+ + trans-Citral <-> Geranic acid + 2 H+ + NADH  (cytosol)
   Genes: WP_005784257.1 or HMPREF1204_RS17770

3. 3-hydroxy-3-(4-methylpent-3-en-1-yl)glutaryl-CoA acetate-lyase
   3-Hydroxy-3-(4-methylpent-3-en-1-yl)glutaryl-CoA <-> 7-Methyl-3-oxo-6-octenoyl-CoA + Acetate  (cytosol)
   Genes: HMPREF1204_RS02035 or WP_005786611.1 or WP_005808627.1 or HMPREF1204_RS04475